Path2Models BMID000000140633: Inositol phosphate metabolism
Organism: Buchnera aphidicola str. Ak (Acyrthosiphon kondoi)
4 reactions and 3 genes.
The model assigns no subsystems; reactions are grouped by the KEGG pathway of their KEGG reaction, so a group may be only a fragment of its pathway. Arrows are two-way because the pipeline did not curate directions.

1. D-glyceraldehyde-3-phosphate aldose-ketose-isomerase, EC 5.3.1.1
   glycerone phosphate <-> D-glyceraldehyde 3-phosphate  (intracellular)
   Genes: BAKON_309 or MetaCyc_BU307_MONOMER

2. 1D-myo-Inositol 4-phosphate phosphohydrolase, EC 3.1.3.25
   H2O + 1D-myo-inositol 4-phosphate(2-) <-> myo-inositol + phosphate  (intracellular)
   Genes: BAKON_287

3. 1D-myo-Inositol 3-phosphate phosphohydrolase, EC 3.1.3.25
   H2O + 1D-myo-inositol 3-phosphate(2-) <-> myo-inositol + phosphate  (intracellular)
   Genes: BAKON_287

4. 1D-myo-Inositol 1-phosphate phosphohydrolase, EC 3.1.3.25
   H2O + 1D-myo-inositol 1-phosphate(2-) <-> myo-inositol + phosphate  (intracellular)
   Genes: BAKON_287

Genes: BAKON_309, MetaCyc_BU307_MONOMER, BAKON_287